Lysine biosynthesis - Nostoc sp. ATCC 53789
KEGG pathway nost00300
Organism: Nostoc sp. ATCC 53789 (Prokaryotes > Bacteria > Cyanobacteriota > Nostoc)
The steps and any description are KEGG's general ones. This genome's genes are matched to them by orthology.
Class: Metabolism > Amino acid metabolism

[Lysine biosynthesis, DAP aminotransferase pathway, aspartate => lysine (module M00527, complete in this genome)]
Step 1: L-Aspartate => 4-Phospho-L-aspartate. ATP + L-Aspartate <=> ADP + 4-Phospho-L-aspartate (R00480, EC 2.7.2.4). Catalysed by aspartate kinase: GJB62_22065.
Step 2: 4-Phospho-L-aspartate => L-Aspartate 4-semialdehyde. L-Aspartate 4-semialdehyde + Orthophosphate + NADP+ <=> 4-Phospho-L-aspartate + NADPH + H+ (R02291, EC 1.2.1.11). Catalysed by aspartate-semialdehyde dehydrogenase: GJB62_26880.
Step 3: L-Aspartate 4-semialdehyde => (2S,4S)-4-Hydroxy-2,3,4,5-tetrahydrodipicolinate. L-Aspartate 4-semialdehyde + Pyruvate <=> (2S,4S)-4-Hydroxy-2,3,4,5-tetrahydrodipicolinate + H2O (R10147, EC 4.3.3.7). Catalysed by 4-hydroxy-tetrahydrodipicolinate synthase: dapA (GJB62_26885).
Step 4: (2S,4S)-4-Hydroxy-2,3,4,5-tetrahydrodipicolinate => 2,3,4,5-Tetrahydrodipicolinate. 2,3,4,5-Tetrahydrodipicolinate + NAD+ + H2O <=> (2S,4S)-4-Hydroxy-2,3,4,5-tetrahydrodipicolinate + NADH + H+ (R04198, EC 1.17.1.8). Catalysed by 4-hydroxy-tetrahydrodipicolinate reductase: GJB62_12490. Alternatively: 2,3,4,5-Tetrahydrodipicolinate + NADP+ + H2O <=> (2S,4S)-4-Hydroxy-2,3,4,5-tetrahydrodipicolinate + NADPH + H+ (R04199, EC 1.17.1.8). Catalysed by 4-hydroxy-tetrahydrodipicolinate reductase: GJB62_12490.
Step 5: 2,3,4,5-Tetrahydrodipicolinate <=> LL-2,6-Diaminoheptanedioate. LL-2,6-Diaminoheptanedioate + 2-Oxoglutarate <=> 2,3,4,5-Tetrahydrodipicolinate + L-Glutamate + H2O (R07613, EC 2.6.1.83). Catalysed by LL-diaminopimelate aminotransferase: GJB62_07660, GJB62_16750.
Step 6: LL-2,6-Diaminoheptanedioate <=> meso-2,6-Diaminoheptanedioate (R02735, EC 5.1.1.7). Catalysed by diaminopimelate epimerase: GJB62_08395.
Step 7: meso-2,6-Diaminoheptanedioate => L-Lysine. meso-2,6-Diaminoheptanedioate <=> L-Lysine + CO2 (R00451, EC 4.1.1.20). Catalysed by diaminopimelate decarboxylase: GJB62_05670, lysA (GJB62_10325).

[Further reactions]
N-Succinyl-2-L-amino-6-oxoheptanedioate <=> N-Succinyl-LL-2,6-diaminoheptanedioate. N-Succinyl-LL-2,6-diaminoheptanedioate + 2-Oxoglutarate <=> N-Succinyl-2-L-amino-6-oxoheptanedioate + L-Glutamate (R04475, EC 2.6.1.17). Catalysed by acetylornithine/N-succinyldiaminopimelate aminotransferase: GJB62_12715.
meso-2,6-Diaminoheptanedioate => UDP-N-acetylmuramoyl-L-alanyl-gamma-D-glutamyl-meso-2,6-diaminopimelate. ATP + UDP-N-acetylmuramoyl-L-alanyl-D-glutamate + meso-2,6-Diaminoheptanedioate <=> ADP + Orthophosphate + UDP-N-acetylmuramoyl-L-alanyl-gamma-D-glutamyl-meso-2,6-diaminopimelate (R02788, EC 6.3.2.13). Catalysed by UDP-N-acetylmuramoyl-L-alanyl-D-glutamate--2,6-diaminopimelate ligase: GJB62_22540.
UDP-N-acetylmuramoyl-L-alanyl-gamma-D-glutamyl-meso-2,6-diaminopimelate => UDP-N-acetylmuramoyl-L-alanyl-D-glutamyl-6-carboxy-L-lysyl-D-alanyl-D-alanine. ATP + UDP-N-acetylmuramoyl-L-alanyl-gamma-D-glutamyl-meso-2,6-diaminopimelate + D-Alanyl-D-alanine <=> ADP + Orthophosphate + UDP-N-acetylmuramoyl-L-alanyl-D-glutamyl-6-carboxy-L-lysyl-D-alanyl-D-alanine (R04617, EC 6.3.2.10). Catalysed by UDP-N-acetylmuramoyl-tripeptide--D-alanyl-D-alanine ligase: murF (GJB62_19195).
L-Homoserine <=> L-Aspartate 4-semialdehyde. L-Homoserine + NAD+ <=> L-Aspartate 4-semialdehyde + NADH + H+ (R01773, EC 1.1.1.3). Catalysed by homoserine dehydrogenase: GJB62_23975.
L-Homoserine <=> L-Aspartate 4-semialdehyde. L-Homoserine + NADP+ <=> L-Aspartate 4-semialdehyde + NADPH + H+ (R01775, EC 1.1.1.3). Catalysed by homoserine dehydrogenase: GJB62_23975.

[Modules complete in this genome]
Lysine biosynthesis, DAP aminotransferase pathway, aspartate => lysine (M00527)
